One subsystem of GCA_003315195.1 (dienerlab/2026_strain_course), a genome-scale metabolic model of an organism or community that the file does not name: 9 reactions and 1 gene.

1. L-Aspartate:2-oxoglutarate aminotransferase, EC 2.6.1.1, 2.6.1.57, 2.6.1.27
   2-Oxoglutarate + L-Aspartate <=> L-Glutamate + Oxaloacetate  (cytosol)
   Genes: QNRV01000001_1_105

2. L-Tryptophan:2-oxoglutarate aminotransferase, EC 2.6.1.1, 2.6.1.57, 2.6.1.27
   2-Oxoglutarate + L-Tryptophan <=> L-Glutamate + Indolepyruvate  (cytosol)
   Genes: QNRV01000001_1_105

3. L-Phenylalanine:2-oxoglutarate aminotransferase, EC 2.6.1.1, 2.6.1.57, 2.6.1.27
   2-Oxoglutarate + L-Phenylalanine <=> L-Glutamate + Phenylpyruvate  (cytosol)
   Genes: QNRV01000001_1_105

4. L-Tyrosine:2-oxoglutarate aminotransferase, EC 2.6.1.1, 2.6.1.57, 2.6.1.27
   2-Oxoglutarate + L-Tyrosine <=> L-Glutamate + p-hydroxyphenylpyruvate  (cytosol)
   Genes: QNRV01000001_1_105

5. L-Cysteine:2-oxoglutarate aminotransferase, EC 2.6.1.1, 2.6.1.57, 2.6.1.27
   2-Oxoglutarate + L-Cysteine <=> L-Glutamate + Mercaptopyruvate  (cytosol)
   Genes: QNRV01000001_1_105

6. L-Cysteate:2-oxoglutarate aminotransferase, EC 2.6.1.1, 2.6.1.57, 2.6.1.27
   2-Oxoglutarate + L-Cysteate <=> L-Glutamate + 3-Sulfopyruvate  (cytosol)
   Genes: QNRV01000001_1_105

7. 3-Sulfino-L-alanine:2-oxoglutarate aminotransferase, EC 2.6.1.1, 2.6.1.57, 2.6.1.27
   2-Oxoglutarate + 3-Sulfinoalanine <=> L-Glutamate + 3-Sulfinopyruvate  (cytosol)
   Genes: QNRV01000001_1_105

8. 5-Hydroxy-L-tryptophan:2-oxoglutarate aminotransferase, EC 2.6.1.1, 2.6.1.57, 2.6.1.27
   2-Oxoglutarate + 5-Hydroxy-L-tryptophan <=> L-Glutamate + 5-Hydroxyindolepyruvate  (cytosol)
   Genes: QNRV01000001_1_105

9. L-erythro-4-Hydroxyglutamate:2-oxoglutarate aminotransferase, EC 2.6.1.1, 2.6.1.57, 2.6.1.27
   2-Oxoglutarate + (2S,4R)-2-amino-4-hydroxypentanedioate <=> L-Glutamate + (2R)-2-hydroxy-4-oxopentanedioate  (cytosol)
   Genes: QNRV01000001_1_105

Subsystem: PWY-8017-2